One subsystem of Leptolyngbya_sp.O-77 (paromita98/RECONSTRUCTION-OF-GENOME-SCALE-METABOLIC-MODEL), a genome-scale metabolic model of an organism or community that the file does not name: 5 reactions and 1 gene.

- H2O + O2 + Glycine -> Glyoxalate + NH3 + H2O2 in the cytosol. glycine:oxygen oxidoreductase (deaminating) (EC 1.4.3.3, 1.4.3.19), encoded by NZ_AP017367_1_6281_4593.
- H2O + O2 + D-Alanine -> Pyruvate + NH3 + H2O2 in the cytosol. D-alanine:oxygen oxidoreductase (deaminating) (EC 1.4.3.3, 1.4.3.19), encoded by NZ_AP017367_1_6281_4593.
- H2O + O2 + Sarcosine -> Glyoxalate + H2O2 + Methanamine in the cytosol. sarcosine:oxygen oxidoreductase (deaminating) (EC 1.4.3.3, 1.4.3.19), encoded by NZ_AP017367_1_6281_4593.
- H2O + O2 + N-Ethylglycine -> Glyoxalate + H2O2 + Ethylamine in the cytosol. N-ethylglycine:oxygen oxidoreductase (deaminating) (EC 1.4.3.3, 1.4.3.19), encoded by NZ_AP017367_1_6281_4593.
- O2 + Glycine -> H+ + H2O2 + Iminoglycine in the cytosol. glycine oxidase (EC 1.4.3.3, 1.4.3.19), encoded by NZ_AP017367_1_6281_4593.

Subsystem: glyphosate degradation II